L_lactis_NZ9000 (DriesClose/Validation-PaRMMoSaHN), a genome-scale metabolic model of an organism or community that the file does not name: subsystems with one or two reactions (part 4 of 4)

formaldehyde oxidation III (mycothiol-dependent)
- NAD + Formaldehyde + Mycothiol <-> H+ + NADH + S-Formylmycothiol in the cytosol. formaldehyde:NAD+ oxidoreductase (mycothiol-formylating) (EC 1.1.1.306, 1.2.1.66), no gene assigned.
- NAD + (1S,2R,3R,4S,5S,6R)-2,3,4,5,6-pentahydroxycyclohexyl 2-{[N-acetyl-S-(hydroxymethyl)-L-cysteinyl]amino}-2-deoxy-alpha-D-glucopyranoside <-> H+ + NADH + S-Formylmycothiol in the cytosol. S-(hydroxymethyl)mycothiol:NAD+ oxidoreductase (EC 1.1.1.306, 1.2.1.66), no gene assigned.

formaldehyde oxidation V (bacillithiol-dependent)
- NAD + Formaldehyde + Mycothiol <-> H+ + NADH + S-Formylmycothiol in the cytosol. formaldehyde:NAD+ oxidoreductase (mycothiol-formylating) (EC 1.1.1.306, 1.2.1.66), no gene assigned.
- NAD + (1S,2R,3R,4S,5S,6R)-2,3,4,5,6-pentahydroxycyclohexyl 2-{[N-acetyl-S-(hydroxymethyl)-L-cysteinyl]amino}-2-deoxy-alpha-D-glucopyranoside <-> H+ + NADH + S-Formylmycothiol in the cytosol. S-(hydroxymethyl)mycothiol:NAD+ oxidoreductase (EC 1.1.1.306, 1.2.1.66), no gene assigned.

clavulanate biosynthesis
- L-Arginine + Glyceraldehyde3-phosphate -> Phosphate + H+ + L-N2-(2-Carboxyethyl)arginine in the cytosol. rxn03762 (EC 2.5.1.66), encoded by KDHFCO_06690 or KDHFCO_06850.

4-aminobenzoate biosynthesis II
- ADC -> H+ + Pyruvate + ABEE in the cytosol. 4-amino-4-deoxychorismate pyruvate-lyase (EC 4.1.3.38), encoded by KDHFCO_06035.

PYR-TO-BUT-NADPH
- 2 H+ + NADPH + Acetoacetyl-CoA -> NADP + 3-Hydroxybutanoyl-CoA in the cytosol. (S)-3-Hydroxybutanoyl-CoA:NADP+ oxidoreductase (EC 1.1.1.36), encoded by KDHFCO_09250.

dibenzothiophene desulfurization
- 2 H+ + NADH + FMN -> NAD + FMNH2 in the cytosol. FMNH2:NAD+ oxidoreductase (EC 1.5.1.39), encoded by KDHFCO_02975.

two-component alkanesulfonate monooxygenase
- 2 H+ + NADPH + FMN -> NADP + FMNH2 in the cytosol. FMNH2:NADP+ oxidoreductase (EC 1.5.1.38), encoded by KDHFCO_02975.

mycothiol oxidation
- NAD + 2 Mycothiol <-> H+ + NADH + Mycothione in the cytosol. mycothiol:NAD+ oxidoreductase (EC 1.8.1.15), encoded by KDHFCO_00385.
- NADP + 2 Mycothiol <-> H+ + NADPH + Mycothione in the cytosol. mycothiol:NADP+ oxidoreductase (EC 1.8.1.15), encoded by KDHFCO_00385.

pyoverdine I biosynthesis
- L-Glutamate + L-Aspartate4-semialdehyde <-> 2-Oxoglutarate + L-2,4-Diaminobutyrate in the cytosol. L-2,4-diaminobutyrate:2-oxoglutarate 4-aminotransferase (EC 2.6.1.76), encoded by KDHFCO_09125.

rhizobactin 1021 biosynthesis
- L-Glutamate + L-Aspartate4-semialdehyde <-> 2-Oxoglutarate + L-2,4-Diaminobutyrate in the cytosol. L-2,4-diaminobutyrate:2-oxoglutarate 4-aminotransferase (EC 2.6.1.76), encoded by KDHFCO_09125.

ectoine degradation
- L-Glutamate + L-Aspartate4-semialdehyde <-> 2-Oxoglutarate + L-2,4-Diaminobutyrate in the cytosol. L-2,4-diaminobutyrate:2-oxoglutarate 4-aminotransferase (EC 2.6.1.76), encoded by KDHFCO_09125.

baumannoferrin biosynthesis
- L-Glutamate + L-Aspartate4-semialdehyde <-> 2-Oxoglutarate + L-2,4-Diaminobutyrate in the cytosol. L-2,4-diaminobutyrate:2-oxoglutarate 4-aminotransferase (EC 2.6.1.76), encoded by KDHFCO_09125.

formaldehyde oxidation II (glutathione-dependent)
- NAD + S-(Hydroxymethyl)glutathione -> H+ + NADH + S-Formylglutathione in the cytosol. S-(hydroxymethyl)glutathione dehydrogenase (EC 1.1.1.284), encoded by KDHFCO_04990.
- NADP + S-(Hydroxymethyl)glutathione -> H+ + NADPH + S-Formylglutathione in the cytosol. S-(hydroxymethyl)glutathione:NADP+ oxidoreductase (EC 1.1.1.284), encoded by KDHFCO_04990.

protein S-nitrosylation and denitrosylation
- NAD + S-(Hydroxymethyl)glutathione -> H+ + NADH + S-Formylglutathione in the cytosol. S-(hydroxymethyl)glutathione dehydrogenase (EC 1.1.1.284), encoded by KDHFCO_04990.
- NADP + S-(Hydroxymethyl)glutathione -> H+ + NADPH + S-Formylglutathione in the cytosol. S-(hydroxymethyl)glutathione:NADP+ oxidoreductase (EC 1.1.1.284), encoded by KDHFCO_04990.

candicidin biosynthesis
- Acetyl-CoA + carboxybiotin -> Malonyl-CoA + BIOT in the cytosol. Acetyl-CoA carbon-dioxide ligase (EC 2.1.3.15), encoded by KDHFCO_09220 and KDHFCO_09225.
- Acetyl-CoA + Carboxybiotin-carboxyl-carrier protein -> Malonyl-CoA + Holo-[carboxylase] in the cytosol. Acetyl-CoA:carbon-dioxide ligase (ADP-forming) (EC 2.1.3.15), encoded by KDHFCO_09220 and KDHFCO_09225.

mycobactin biosynthesis
- Malonyl-CoA + ACP -> CoA + Malonyl-acyl-carrierprotein- in the cytosol. Malonyl-CoA:[acyl-carrier-protein] S-malonyltransferase (EC 2.3.1.39), encoded by KDHFCO_09255 or KDHFCO_09475.

fatty acid biosynthesis (plant mitochondria)
- Malonyl-CoA + ACP -> CoA + Malonyl-acyl-carrierprotein- in the cytosol. Malonyl-CoA:[acyl-carrier-protein] S-malonyltransferase (EC 2.3.1.39), encoded by KDHFCO_09255 or KDHFCO_09475.

mupirocin biosynthesis
- Malonyl-CoA + ACP -> CoA + Malonyl-acyl-carrierprotein- in the cytosol. Malonyl-CoA:[acyl-carrier-protein] S-malonyltransferase (EC 2.3.1.39), encoded by KDHFCO_09255 or KDHFCO_09475.

bryostatin biosynthesis
- Malonyl-CoA + ACP -> CoA + Malonyl-acyl-carrierprotein- in the cytosol. Malonyl-CoA:[acyl-carrier-protein] S-malonyltransferase (EC 2.3.1.39), encoded by KDHFCO_09255 or KDHFCO_09475.

pederin biosynthesis
- Malonyl-CoA + ACP -> CoA + Malonyl-acyl-carrierprotein- in the cytosol. Malonyl-CoA:[acyl-carrier-protein] S-malonyltransferase (EC 2.3.1.39), encoded by KDHFCO_09255 or KDHFCO_09475.

PWY-8438
- Malonyl-CoA + ACP -> CoA + Malonyl-acyl-carrierprotein- in the cytosol. Malonyl-CoA:[acyl-carrier-protein] S-malonyltransferase (EC 2.3.1.39), encoded by KDHFCO_09255 or KDHFCO_09475.

L-glutamate biosynthesis V
- 2 H+ + 2-Oxoglutarate + L-Glutamine + 2 Reducedferredoxin -> 2 L-Glutamate + 2 Oxidizedferredoxin in the cytosol. L-Glutamate:ferredoxin oxidoreductase (transaminating) (EC 1.4.7.1), encoded by KDHFCO_06165.

photosynthesis light reactions
- H+ + NADP + 2 Reducedferredoxin -> NADPH + 2 Oxidizedferredoxin in the cytosol. Ferredoxin:NADP+ oxidoreductase (EC 1.18.1.2, 1.6.7.1), encoded by KDHFCO_04090.

NADPH to cytochrome c oxidase via plastocyanin
- H+ + NADP + 2 Reducedferredoxin -> NADPH + 2 Oxidizedferredoxin in the cytosol. Ferredoxin:NADP+ oxidoreductase (EC 1.18.1.2, 1.6.7.1), encoded by KDHFCO_04090.

PWY-8275
- H+ + CO2 + Acetyl-CoA + 2 Reducedferredoxin <-> Pyruvate + CoA + 2 Oxidizedferredoxin in the cytosol. pyruvate ferredoxin oxidoreductase (EC 1.2.7.1), no gene assigned.

PYR-ACCOA-FROX
- H+ + CO2 + Acetyl-CoA + 2 Reducedferredoxin <-> Pyruvate + CoA + 2 Oxidizedferredoxin in the cytosol. pyruvate ferredoxin oxidoreductase (EC 1.2.7.1), no gene assigned.

acyl carrier protein activation
- CoA + apo-ACP <-> H+ + Adenosine 3-5-bisphosphate + ACP in the cytosol. CoA:apo-[acyl-carrier-protein] pantetheinephosphotransferase (EC 2.7.8.7), encoded by KDHFCO_08845.

acyl carrier protein metabolism
- CoA + apo-ACP <-> H+ + Adenosine 3-5-bisphosphate + ACP in the cytosol. CoA:apo-[acyl-carrier-protein] pantetheinephosphotransferase (EC 2.7.8.7), encoded by KDHFCO_08845.

petrobactin biosynthesis
- CoA + apo-ACP <-> H+ + Adenosine 3-5-bisphosphate + ACP in the cytosol. CoA:apo-[acyl-carrier-protein] pantetheinephosphotransferase (EC 2.7.8.7), encoded by KDHFCO_08845.

NADH to cytochrome bo oxidase electron transfer II
- H+ + NADH + Q -> NAD + QH2 in the cytosol. NADH:ubiquinone oxidoreductase (EC 7.1.1.2, 1.6.5.3), encoded by KDHFCO_01890 or KDHFCO_09010 or KDHFCO_09015.

nitrate reduction VIIIb (dissimilatory)
- H+ + NADH + Q -> NAD + QH2 in the cytosol. NADH:ubiquinone oxidoreductase (EC 7.1.1.2, 1.6.5.3), encoded by KDHFCO_01890 or KDHFCO_09010 or KDHFCO_09015.

menaquinol-4 biosynthesis II
- H+ + NADH + Q -> NAD + QH2 in the cytosol. NADH:ubiquinone oxidoreductase (EC 7.1.1.2, 1.6.5.3), encoded by KDHFCO_01890 or KDHFCO_09010 or KDHFCO_09015.

starch degradation IV
- H2O + Cyclomaltodextrin <-> Maltodextrin in the cytosol. Cyclomaltodextrin dextrin-hydrolase (decyclizing) (EC 3.2.1.54, 3.2.1.12, 3.2.1.13), encoded by KDHFCO_03910 or KDHFCO_09670.

L-selenocysteine biosynthesis I (bacteria)
- ATP + L-Serine + tRNA(Ser) <-> PPi + 2 H+ + AMP + L-Seryl-tRNA(Ser) in the cytosol. L-Serine:tRNA(Ser) ligase (AMP-forming) (EC 6.1.1.11), encoded by KDHFCO_03825.

L-selenocysteine biosynthesis II (archaea and eukaryotes)
- ATP + L-Serine + tRNA(Ser) <-> PPi + 2 H+ + AMP + L-Seryl-tRNA(Ser) in the cytosol. L-Serine:tRNA(Ser) ligase (AMP-forming) (EC 6.1.1.11), encoded by KDHFCO_03825.

queuosine biosynthesis
- Base Q + tRNA guanine <-> H+ + Guanine + tRNA queuine in the cytosol. tRNA-guanine:queuine tRNA-ribosyltransferase (EC 2.4.2.29), encoded by KDHFCO_00875.

queuosine biosynthesis III (queuosine salvage)
- Base Q + tRNA guanine <-> H+ + Guanine + tRNA queuine in the cytosol. tRNA-guanine:queuine tRNA-ribosyltransferase (EC 2.4.2.29), encoded by KDHFCO_00875.

L-cysteine biosynthesis II (tRNA-dependent)
- H2O + N-Substituted aminoacyl-tRNA <-> H+ + tRNA + N-Substituted amino acid in the cytosol. Aminoacyl-tRNA aminoacylhydrolase (EC 3.1.1.29), encoded by KDHFCO_00055.

galactolipid biosynthesis I
- UDP-galactose + MGDG <-> UDP + DGDG in the cytosol. rxn06700 (EC 2.4.1.241), encoded by KDHFCO_12565.

galactolipid biosynthesis II
- UDP-galactose + MGDG <-> UDP + DGDG in the cytosol. rxn06700 (EC 2.4.1.241), encoded by KDHFCO_12565.

gala-series glycosphingolipids biosynthesis
- UDP-galactose + MGDG <-> UDP + DGDG in the cytosol. rxn06700 (EC 2.4.1.241), encoded by KDHFCO_12565.

alpha-diglucosyldiacylglycerol biosynthesis
- UDP-glucose + 1,2-Diacyl-3-O-(alpha-D-glucopyranosyl)-sn-glycerol <-> UDP + Glcalpha1->2Glcalpha1->3acyl2Gro in the cytosol. UDP-glucose:1,2-diacyl-3-O-(alpha-D-glucopyranosyl)-sn-glycerol (1->2) glucosyltransferase (EC 2.4.1.208), encoded by KDHFCO_12560.

tetrapyrrole biosynthesis I (from glutamate)
- ATP + L-Glutamate + tRNA-Glu -> PPi + H+ + AMP + L-Glutamyl-tRNA-Glu in the cytosol. L-Glutamate:tRNA(Glu) ligase (AMP-forming) (EC 6.1.1.17), encoded by KDHFCO_12100.

polymyxin resistance
- H+ + Undecaprenylphosphate + UDP-L-Ara4FN <-> UDP + Undecaprenyl phosphate alpha-L-Ara4FN in the cytosol. UDP-4-deoxy-4-formamido-L-arabinose:undecaprenyl-phosphate 4-deoxy-4-formamido-L-arabinosyltransferase (EC 2.4.2.53, 2.7.8.30), encoded by KDHFCO_00715.

L-ascorbate biosynthesis I (L-galactose pathway)
- NAD + L-Galactose <-> H+ + NADH + L-Galactono-1,4-lactone in the cytosol. L-galactose:NAD+ 1-oxidoreductase (EC 1.1.1.316), encoded by KDHFCO_00780.

nicotinate degradation III
- H+ + NADH + 2-Formylglutarate <-> NAD + (S)-2-(Hydroxymethyl)glutarate in the cytosol. (S)-2-hydroxymethylglutarate:NAD+ oxidoreductase (EC 1.1.1.291), encoded by KDHFCO_12975.

enterobacterial common antigen biosynthesis
- UDP-N-acetylglucosamine + Undecaprenylphosphate <-> UMP + Undecaprenyl diphospho N-acetyl-glucosamine in the cytosol. UDP-N-acetyl-D-glucosamine:undecaprenyl-phosphate N-acetyl-D-glucosamine phosphotransferase (EC 2.7.8.33), encoded by KDHFCO_10255.

H. pylori 26695 O-antigen biosynthesis
- UDP-N-acetylglucosamine + Undecaprenylphosphate <-> UMP + Undecaprenyl diphospho N-acetyl-glucosamine in the cytosol. UDP-N-acetyl-D-glucosamine:undecaprenyl-phosphate N-acetyl-D-glucosamine phosphotransferase (EC 2.7.8.33), encoded by KDHFCO_10255.

Escherichia coli serotype O:86 O antigen biosynthesis
- UDP-N-acetylglucosamine + Undecaprenylphosphate <-> UMP + Undecaprenyl diphospho N-acetyl-glucosamine in the cytosol. UDP-N-acetyl-D-glucosamine:undecaprenyl-phosphate N-acetyl-D-glucosamine phosphotransferase (EC 2.7.8.33), encoded by KDHFCO_10255.

Escherichia coli serotype O:104 O antigen biosynthesis
- UDP-N-acetylglucosamine + Undecaprenylphosphate <-> UMP + Undecaprenyl diphospho N-acetyl-glucosamine in the cytosol. UDP-N-acetyl-D-glucosamine:undecaprenyl-phosphate N-acetyl-D-glucosamine phosphotransferase (EC 2.7.8.33), encoded by KDHFCO_10255.

Escherichia coli serotype O:9a O antigen biosynthesis
- UDP-N-acetylglucosamine + Undecaprenylphosphate <-> UMP + Undecaprenyl diphospho N-acetyl-glucosamine in the cytosol. UDP-N-acetyl-D-glucosamine:undecaprenyl-phosphate N-acetyl-D-glucosamine phosphotransferase (EC 2.7.8.33), encoded by KDHFCO_10255.

Salmonella enterica serotype O:54 O antigen biosynthesis
- UDP-N-acetylglucosamine + Undecaprenylphosphate <-> UMP + Undecaprenyl diphospho N-acetyl-glucosamine in the cytosol. UDP-N-acetyl-D-glucosamine:undecaprenyl-phosphate N-acetyl-D-glucosamine phosphotransferase (EC 2.7.8.33), encoded by KDHFCO_10255.

Escherichia coli serotype O:77/Salmonella enterica serotype O:6,14 O antigen biosynthesis
- UDP-N-acetylglucosamine + Undecaprenylphosphate <-> UMP + Undecaprenyl diphospho N-acetyl-glucosamine in the cytosol. UDP-N-acetyl-D-glucosamine:undecaprenyl-phosphate N-acetyl-D-glucosamine phosphotransferase (EC 2.7.8.33), encoded by KDHFCO_10255.

Salmonella enterica serotype O:18 O antigen biosynthesis
- UDP-N-acetylglucosamine + Undecaprenylphosphate <-> UMP + Undecaprenyl diphospho N-acetyl-glucosamine in the cytosol. UDP-N-acetyl-D-glucosamine:undecaprenyl-phosphate N-acetyl-D-glucosamine phosphotransferase (EC 2.7.8.33), encoded by KDHFCO_10255.

Escherichia coli serotype O:85/Salmonella enterica serotype O:17 O antigen biosynthesis
- UDP-N-acetylglucosamine + Undecaprenylphosphate <-> UMP + Undecaprenyl diphospho N-acetyl-glucosamine in the cytosol. UDP-N-acetyl-D-glucosamine:undecaprenyl-phosphate N-acetyl-D-glucosamine phosphotransferase (EC 2.7.8.33), encoded by KDHFCO_10255.

Salmonella enterica serotype O:6,7 O antigen biosynthesis
- UDP-N-acetylglucosamine + Undecaprenylphosphate <-> UMP + Undecaprenyl diphospho N-acetyl-glucosamine in the cytosol. UDP-N-acetyl-D-glucosamine:undecaprenyl-phosphate N-acetyl-D-glucosamine phosphotransferase (EC 2.7.8.33), encoded by KDHFCO_10255.

Escherichia coli serotype O:15 O antigen biosynthesis
- UDP-N-acetylglucosamine + Undecaprenylphosphate <-> UMP + Undecaprenyl diphospho N-acetyl-glucosamine in the cytosol. UDP-N-acetyl-D-glucosamine:undecaprenyl-phosphate N-acetyl-D-glucosamine phosphotransferase (EC 2.7.8.33), encoded by KDHFCO_10255.

Escherichia coli serotype O:7 O antigen biosynthesis
- UDP-N-acetylglucosamine + Undecaprenylphosphate <-> UMP + Undecaprenyl diphospho N-acetyl-glucosamine in the cytosol. UDP-N-acetyl-D-glucosamine:undecaprenyl-phosphate N-acetyl-D-glucosamine phosphotransferase (EC 2.7.8.33), encoded by KDHFCO_10255.

Escherichia coli serotype O:8 O antigen biosynthesis
- UDP-N-acetylglucosamine + Undecaprenylphosphate <-> UMP + Undecaprenyl diphospho N-acetyl-glucosamine in the cytosol. UDP-N-acetyl-D-glucosamine:undecaprenyl-phosphate N-acetyl-D-glucosamine phosphotransferase (EC 2.7.8.33), encoded by KDHFCO_10255.

Escherichia coli serotype O:55/Salmonella enterica serotype O:50 O antigen biosynthesis
- UDP-N-acetylglucosamine + Undecaprenylphosphate <-> UMP + Undecaprenyl diphospho N-acetyl-glucosamine in the cytosol. UDP-N-acetyl-D-glucosamine:undecaprenyl-phosphate N-acetyl-D-glucosamine phosphotransferase (EC 2.7.8.33), encoded by KDHFCO_10255.

Escherichia coli serotype O:56 O antigen biosynthesis
- UDP-N-acetylglucosamine + Undecaprenylphosphate <-> UMP + Undecaprenyl diphospho N-acetyl-glucosamine in the cytosol. UDP-N-acetyl-D-glucosamine:undecaprenyl-phosphate N-acetyl-D-glucosamine phosphotransferase (EC 2.7.8.33), encoded by KDHFCO_10255.

Escherichia coli serotype O:107 O antigen biosynthesis
- UDP-N-acetylglucosamine + Undecaprenylphosphate <-> UMP + Undecaprenyl diphospho N-acetyl-glucosamine in the cytosol. UDP-N-acetyl-D-glucosamine:undecaprenyl-phosphate N-acetyl-D-glucosamine phosphotransferase (EC 2.7.8.33), encoded by KDHFCO_10255.

Escherichia coli serotype O:117 O antigen biosynthesis
- UDP-N-acetylglucosamine + Undecaprenylphosphate <-> UMP + Undecaprenyl diphospho N-acetyl-glucosamine in the cytosol. UDP-N-acetyl-D-glucosamine:undecaprenyl-phosphate N-acetyl-D-glucosamine phosphotransferase (EC 2.7.8.33), encoded by KDHFCO_10255.

Escherichia coli serotype O:111/Salmonella enterica serotype O:35 O antigen biosynthesis
- UDP-N-acetylglucosamine + Undecaprenylphosphate <-> UMP + Undecaprenyl diphospho N-acetyl-glucosamine in the cytosol. UDP-N-acetyl-D-glucosamine:undecaprenyl-phosphate N-acetyl-D-glucosamine phosphotransferase (EC 2.7.8.33), encoded by KDHFCO_10255.

Escherichia coli serotype O:128 O antigen biosynthesis
- UDP-N-acetylglucosamine + Undecaprenylphosphate <-> UMP + Undecaprenyl diphospho N-acetyl-glucosamine in the cytosol. UDP-N-acetyl-D-glucosamine:undecaprenyl-phosphate N-acetyl-D-glucosamine phosphotransferase (EC 2.7.8.33), encoded by KDHFCO_10255.

Escherichia coli serotype O:157/Salmonella enterica serotype O:30 O antigen biosynthesis
- UDP-N-acetylglucosamine + Undecaprenylphosphate <-> UMP + Undecaprenyl diphospho N-acetyl-glucosamine in the cytosol. UDP-N-acetyl-D-glucosamine:undecaprenyl-phosphate N-acetyl-D-glucosamine phosphotransferase (EC 2.7.8.33), encoded by KDHFCO_10255.

Escherichia coli serotype O:152 O antigen biosynthesis
- UDP-N-acetylglucosamine + Undecaprenylphosphate <-> UMP + Undecaprenyl diphospho N-acetyl-glucosamine in the cytosol. UDP-N-acetyl-D-glucosamine:undecaprenyl-phosphate N-acetyl-D-glucosamine phosphotransferase (EC 2.7.8.33), encoded by KDHFCO_10255.

Salmonella enterica serotype O:13 O antigen biosynthesis
- UDP-N-acetylglucosamine + Undecaprenylphosphate <-> UMP + Undecaprenyl diphospho N-acetyl-glucosamine in the cytosol. UDP-N-acetyl-D-glucosamine:undecaprenyl-phosphate N-acetyl-D-glucosamine phosphotransferase (EC 2.7.8.33), encoded by KDHFCO_10255.

Escherichia coli serotype O:127 O antigen biosynthesis
- UDP-N-acetylglucosamine + Undecaprenylphosphate <-> UMP + Undecaprenyl diphospho N-acetyl-glucosamine in the cytosol. UDP-N-acetyl-D-glucosamine:undecaprenyl-phosphate N-acetyl-D-glucosamine phosphotransferase (EC 2.7.8.33), encoded by KDHFCO_10255.

Shigella boydii serotype 6 O antigen biosynthesis
- UDP-N-acetylglucosamine + Undecaprenylphosphate <-> UMP + Undecaprenyl diphospho N-acetyl-glucosamine in the cytosol. UDP-N-acetyl-D-glucosamine:undecaprenyl-phosphate N-acetyl-D-glucosamine phosphotransferase (EC 2.7.8.33), encoded by KDHFCO_10255.

Escherichia coli serotype O:169 O antigen biosynthesis
- UDP-N-acetylglucosamine + Undecaprenylphosphate <-> UMP + Undecaprenyl diphospho N-acetyl-glucosamine in the cytosol. UDP-N-acetyl-D-glucosamine:undecaprenyl-phosphate N-acetyl-D-glucosamine phosphotransferase (EC 2.7.8.33), encoded by KDHFCO_10255.

Escherichia coli serotype O:183/Shigella boydii serotype O:10 O antigen biosynthesis
- UDP-N-acetylglucosamine + Undecaprenylphosphate <-> UMP + Undecaprenyl diphospho N-acetyl-glucosamine in the cytosol. UDP-N-acetyl-D-glucosamine:undecaprenyl-phosphate N-acetyl-D-glucosamine phosphotransferase (EC 2.7.8.33), encoded by KDHFCO_10255.

Escherichia coli serotype O:21/Salmonella enterica serotype O:38 O antigen biosynthesis
- UDP-N-acetylglucosamine + Undecaprenylphosphate <-> UMP + Undecaprenyl diphospho N-acetyl-glucosamine in the cytosol. UDP-N-acetyl-D-glucosamine:undecaprenyl-phosphate N-acetyl-D-glucosamine phosphotransferase (EC 2.7.8.33), encoded by KDHFCO_10255.

Salmonella enterica serotype O:39 O antigen biosynthesis
- UDP-N-acetylglucosamine + Undecaprenylphosphate <-> UMP + Undecaprenyl diphospho N-acetyl-glucosamine in the cytosol. UDP-N-acetyl-D-glucosamine:undecaprenyl-phosphate N-acetyl-D-glucosamine phosphotransferase (EC 2.7.8.33), encoded by KDHFCO_10255.

Escherichia coli serotype O:1B/Salmonella enterica serotype O:42 O antigen biosynthesis
- UDP-N-acetylglucosamine + Undecaprenylphosphate <-> UMP + Undecaprenyl diphospho N-acetyl-glucosamine in the cytosol. UDP-N-acetyl-D-glucosamine:undecaprenyl-phosphate N-acetyl-D-glucosamine phosphotransferase (EC 2.7.8.33), encoded by KDHFCO_10255.

Escherichia coli serotype O:71/Salmonella enterica serotype O:28ac O antigen biosynthesis
- UDP-N-acetylglucosamine + Undecaprenylphosphate <-> UMP + Undecaprenyl diphospho N-acetyl-glucosamine in the cytosol. UDP-N-acetyl-D-glucosamine:undecaprenyl-phosphate N-acetyl-D-glucosamine phosphotransferase (EC 2.7.8.33), encoded by KDHFCO_10255.

Escherichia coli serotype O:51/Salmonella enterica serotype O:57 O antigen biosynthesis
- UDP-N-acetylglucosamine + Undecaprenylphosphate <-> UMP + Undecaprenyl diphospho N-acetyl-glucosamine in the cytosol. UDP-N-acetyl-D-glucosamine:undecaprenyl-phosphate N-acetyl-D-glucosamine phosphotransferase (EC 2.7.8.33), encoded by KDHFCO_10255.

Escherichia coli serotype O:177 O antigen biosynthesis
- UDP-N-acetylglucosamine + Undecaprenylphosphate <-> UMP + Undecaprenyl diphospho N-acetyl-glucosamine in the cytosol. UDP-N-acetyl-D-glucosamine:undecaprenyl-phosphate N-acetyl-D-glucosamine phosphotransferase (EC 2.7.8.33), encoded by KDHFCO_10255.

Escherichia coli serotype O:9 O antigen biosynthesis
- UDP-N-acetylglucosamine + Undecaprenylphosphate <-> UMP + Undecaprenyl diphospho N-acetyl-glucosamine in the cytosol. UDP-N-acetyl-D-glucosamine:undecaprenyl-phosphate N-acetyl-D-glucosamine phosphotransferase (EC 2.7.8.33), encoded by KDHFCO_10255.

Escherichia coli serotype O:2 O antigen biosynthesis
- UDP-N-acetylglucosamine + Undecaprenylphosphate <-> UMP + Undecaprenyl diphospho N-acetyl-glucosamine in the cytosol. UDP-N-acetyl-D-glucosamine:undecaprenyl-phosphate N-acetyl-D-glucosamine phosphotransferase (EC 2.7.8.33), encoded by KDHFCO_10255.

Escherichia coli serotype O:50 O antigen biosynthesis
- UDP-N-acetylglucosamine + Undecaprenylphosphate <-> UMP + Undecaprenyl diphospho N-acetyl-glucosamine in the cytosol. UDP-N-acetyl-D-glucosamine:undecaprenyl-phosphate N-acetyl-D-glucosamine phosphotransferase (EC 2.7.8.33), encoded by KDHFCO_10255.

Escherichia coli serotype O:149/Shigella boydii serotype O1 O antigen biosynthesis
- UDP-N-acetylglucosamine + Undecaprenylphosphate <-> UMP + Undecaprenyl diphospho N-acetyl-glucosamine in the cytosol. UDP-N-acetyl-D-glucosamine:undecaprenyl-phosphate N-acetyl-D-glucosamine phosphotransferase (EC 2.7.8.33), encoded by KDHFCO_10255.

Escherichia coli serotype O:52 O antigen biosynthesis
- UDP-N-acetylglucosamine + Undecaprenylphosphate <-> UMP + Undecaprenyl diphospho N-acetyl-glucosamine in the cytosol. UDP-N-acetyl-D-glucosamine:undecaprenyl-phosphate N-acetyl-D-glucosamine phosphotransferase (EC 2.7.8.33), encoded by KDHFCO_10255.

Escherichia coli serotype O:49 O antigen biosynthesis
- UDP-N-acetylglucosamine + Undecaprenylphosphate <-> UMP + Undecaprenyl diphospho N-acetyl-glucosamine in the cytosol. UDP-N-acetyl-D-glucosamine:undecaprenyl-phosphate N-acetyl-D-glucosamine phosphotransferase (EC 2.7.8.33), encoded by KDHFCO_10255.

glycogen biosynthesis II (from UDP-D-Glucose)
- branching glycogen -> Glycogen in the cytosol. 1,4-alpha-glucan branching enzyme (glycogen -> bglycogen) (EC 2.4.1.18), encoded by KDHFCO_00840.
- Amylose <-> Glycogen in the cytosol. 1,4-alpha-glucan branching enzyme (EC 2.4.1.18), encoded by KDHFCO_00840.

pyruvate to cytochrome bo oxidase electron transfer
- H2O + Pyruvate + Ubiquinone-8 -> CO2 + Acetate + Ubiquinol-8 in the cytosol. pyruvic (cytochrome b1) dehydrogenase (EC 1.2.5.1, 1.2.2.2), encoded by KDHFCO_06690 or KDHFCO_06850 or KDHFCO_12040.

acetoin degradation
- NAD + CoA + ACTN -> H+ + NADH + Acetyl-CoA + Acetaldehyde in the cytosol. acetyl-CoA:acetoin O-acetyltransferase (EC 2.3.1.190), encoded by KDHFCO_00395 and KDHFCO_00400.

L-malate degradation I
- H+ + L-Malate -> CO2 + L-Lactate in the cytosol. malolactic enzyme (EC 4.1.1.101), encoded by KDHFCO_08495.

proline to cytochrome bo oxidase electron transfer
- L-Proline + Ubiquinone-8 -> H+ + 1-Pyrroline-5-carboxylate + Ubiquinol-8 in the cytosol. proline oxidase (EC 1.5.1.2), encoded by KDHFCO_10730.

(5R)-carbapenem carboxylate biosynthesis
- L-Proline + Ubiquinone-8 -> H+ + 1-Pyrroline-5-carboxylate + Ubiquinol-8 in the cytosol. proline oxidase (EC 1.5.1.2), encoded by KDHFCO_10730.

4-toluenecarboxylate degradation
- H+ + NADH + O2 + phenazine-1-carboxylic acid <-> H2O + CO2 + NAD + 1-hydroxyphenazine in the cytosol. 1-hydroxyphenazine synthase (EC 1.14.13.218), encoded by KDHFCO_08510.

L-carnitine degradation I
- H+ + NADH + O2 + phenazine-1-carboxylic acid <-> H2O + CO2 + NAD + 1-hydroxyphenazine in the cytosol. 1-hydroxyphenazine synthase (EC 1.14.13.218), encoded by KDHFCO_08510.

citrate lyase activation
- H+ + NADH + O2 + phenazine-1-carboxylic acid <-> H2O + CO2 + NAD + 1-hydroxyphenazine in the cytosol. 1-hydroxyphenazine synthase (EC 1.14.13.218), encoded by KDHFCO_08510.

citrate degradation
- H+ + NADH + O2 + phenazine-1-carboxylic acid <-> H2O + CO2 + NAD + 1-hydroxyphenazine in the cytosol. 1-hydroxyphenazine synthase (EC 1.14.13.218), encoded by KDHFCO_08510.

peptidoglycan cross-bridge biosynthesis I (S. aureus)
- H+ + Glycyl-tRNA(Gly) + Undecaprenyl-diphospho-N-acetylmuramoyl-(N-acetylglucosamine)-L-alanyl-D-isoglutaminyl-L-lysyl-D-alanyl-D-alanine <-> tRNA(Gly) + Und-PP-MurNAc-(GlcNAc)-L-Ala-D-isoglutaminyl-L-Lys-(Gly)-D-Ala-D-Ala in the cytosol. glycyl-tRNA:undecaprenyl-diphospho-N-acetylmuramoyl-(N-acetylglucosamine)-L-alanyl-D-isoglutaminyl-L-lysyl-D-alanyl-D-alanine N6-glycyltransferase (EC 2.3.2.16), no gene assigned.

peptidoglycan cross-bridge biosynthesis III (Enterococcus faecalis)
- H+ + Glycyl-tRNA(Gly) + Undecaprenyl-diphospho-N-acetylmuramoyl-(N-acetylglucosamine)-L-alanyl-D-isoglutaminyl-L-lysyl-D-alanyl-D-alanine <-> tRNA(Gly) + Und-PP-MurNAc-(GlcNAc)-L-Ala-D-isoglutaminyl-L-Lys-(Gly)-D-Ala-D-Ala in the cytosol. glycyl-tRNA:undecaprenyl-diphospho-N-acetylmuramoyl-(N-acetylglucosamine)-L-alanyl-D-isoglutaminyl-L-lysyl-D-alanyl-D-alanine N6-glycyltransferase (EC 2.3.2.16), no gene assigned.

L-homomethionine biosynthesis
- L-Methionine + 2-Oxo acid <-> H+ + 4-methylthio 2-oxobutyrate + L-Amino acid in the cytosol. L-methionine:2-oxo-acid aminotransferase (EC 2.6.1.88), encoded by KDHFCO_00365.

dimethylsulfoniopropanoate biosynthesis III (algae and phytoplankton)
- L-Methionine + 2-Oxo acid <-> H+ + 4-methylthio 2-oxobutyrate + L-Amino acid in the cytosol. L-methionine:2-oxo-acid aminotransferase (EC 2.6.1.88), encoded by KDHFCO_00365.

L-sorbose degradation
- NAD + D-mannitol-1-phosphate <-> H+ + NADH + 6-O-phosphonato-beta-D-fructofuranose in the cytosol. D-Mannitol-1-phosphate:NAD+ 5-oxidoreductase (EC 1.1.1.17), encoded by KDHFCO_00155.

D-sorbitol degradation II
- NAD + D-mannitol-1-phosphate <-> H+ + NADH + 6-O-phosphonato-beta-D-fructofuranose in the cytosol. D-Mannitol-1-phosphate:NAD+ 5-oxidoreductase (EC 1.1.1.17), encoded by KDHFCO_00155.

trans-4-hydroxy-L-proline degradation I
- 2-Oxoglutarate + (2S,4R)-2-amino-4-hydroxypentanedioate <-> L-Glutamate + (2R)-2-hydroxy-4-oxopentanedioate in the cytosol. L-erythro-4-Hydroxyglutamate:2-oxoglutarate aminotransferase (EC 2.6.1.1), encoded by KDHFCO_00365 or KDHFCO_00920 or KDHFCO_10455.

methyl ketone biosynthesis (engineered)
- NAD + (2R)-3-hydroxy-2-methylpropanoate <-> H+ + NADH + (2S)-2-methyl-3-oxopropanoate in the cytosol. 3-Hydroxy-2-methylpropanoate:NAD+ oxidoreductase (EC 1.1.1.31), encoded by KDHFCO_12975.

conversion of succinate to propanoate
- H+ + L-methylmalonyl-CoA -> CO2 + Propionyl-CoA in the cytosol. methylmalonyl-CoA carboxy-lyase (EC 4.1.1.9), encoded by KDHFCO_09245.

tRNA splicing I
- H2O + ADP ribose 1''-phosphate -> Phosphate + ADPribose in the cytosol. ADP-ribose 1''-phosphate phosphohydrolase (EC 3.1.3.84), no gene assigned.

L-alanine biosynthesis III
- L-Cysteine + a [ThiI sulfur-carrier protein]-L-cysteine -> L-Alanine + a ThiI persulfide in the cytosol. RXN-9787 (EC 2.8.1.7), encoded by KDHFCO_02625 or KDHFCO_10230 or KDHFCO_10595.
- 2 Reducedferredoxin + a ThiI persulfide + Adenylated-ThiS-Proteins -> AMP + 2 Oxidizedferredoxin + a [ThiI sulfur-carrier protein]-L-cysteine + C-terminal Gly-NH-CH(2)-C(O)SH residue in the cytosol. RXN-9788 (EC 2.8.1.7), encoded by KDHFCO_02625 or KDHFCO_10230 or KDHFCO_10595.

molybdopterin biosynthesis
- L-Cysteine + a [ThiI sulfur-carrier protein]-L-cysteine -> L-Alanine + a ThiI persulfide in the cytosol. RXN-9787 (EC 2.8.1.7), encoded by KDHFCO_02625 or KDHFCO_10230 or KDHFCO_10595.
- 2 Reducedferredoxin + a ThiI persulfide + Adenylated-ThiS-Proteins -> AMP + 2 Oxidizedferredoxin + a [ThiI sulfur-carrier protein]-L-cysteine + C-terminal Gly-NH-CH(2)-C(O)SH residue in the cytosol. RXN-9788 (EC 2.8.1.7), encoded by KDHFCO_02625 or KDHFCO_10230 or KDHFCO_10595.

[2Fe-2S] iron-sulfur cluster biosynthesis
- L-Cysteine + a [ThiI sulfur-carrier protein]-L-cysteine -> L-Alanine + a ThiI persulfide in the cytosol. RXN-9787 (EC 2.8.1.7), encoded by KDHFCO_02625 or KDHFCO_10230 or KDHFCO_10595.
- 2 Reducedferredoxin + a ThiI persulfide + Adenylated-ThiS-Proteins -> AMP + 2 Oxidizedferredoxin + a [ThiI sulfur-carrier protein]-L-cysteine + C-terminal Gly-NH-CH(2)-C(O)SH residue in the cytosol. RXN-9788 (EC 2.8.1.7), encoded by KDHFCO_02625 or KDHFCO_10230 or KDHFCO_10595.

tRNA-uridine 2-thiolation and selenation (bacteria)
- L-Cysteine + a [ThiI sulfur-carrier protein]-L-cysteine -> L-Alanine + a ThiI persulfide in the cytosol. RXN-9787 (EC 2.8.1.7), encoded by KDHFCO_02625 or KDHFCO_10230 or KDHFCO_10595.
- 2 Reducedferredoxin + a ThiI persulfide + Adenylated-ThiS-Proteins -> AMP + 2 Oxidizedferredoxin + a [ThiI sulfur-carrier protein]-L-cysteine + C-terminal Gly-NH-CH(2)-C(O)SH residue in the cytosol. RXN-9788 (EC 2.8.1.7), encoded by KDHFCO_02625 or KDHFCO_10230 or KDHFCO_10595.

bis(guanylyl molybdopterin) cofactor sulfurylation
- L-Cysteine + a [ThiI sulfur-carrier protein]-L-cysteine -> L-Alanine + a ThiI persulfide in the cytosol. RXN-9787 (EC 2.8.1.7), encoded by KDHFCO_02625 or KDHFCO_10230 or KDHFCO_10595.
- 2 Reducedferredoxin + a ThiI persulfide + Adenylated-ThiS-Proteins -> AMP + 2 Oxidizedferredoxin + a [ThiI sulfur-carrier protein]-L-cysteine + C-terminal Gly-NH-CH(2)-C(O)SH residue in the cytosol. RXN-9788 (EC 2.8.1.7), encoded by KDHFCO_02625 or KDHFCO_10230 or KDHFCO_10595.

cytidylyl molybdenum cofactor sulfurylation
- L-Cysteine + a [ThiI sulfur-carrier protein]-L-cysteine -> L-Alanine + a ThiI persulfide in the cytosol. RXN-9787 (EC 2.8.1.7), encoded by KDHFCO_02625 or KDHFCO_10230 or KDHFCO_10595.
- 2 Reducedferredoxin + a ThiI persulfide + Adenylated-ThiS-Proteins -> AMP + 2 Oxidizedferredoxin + a [ThiI sulfur-carrier protein]-L-cysteine + C-terminal Gly-NH-CH(2)-C(O)SH residue in the cytosol. RXN-9788 (EC 2.8.1.7), encoded by KDHFCO_02625 or KDHFCO_10230 or KDHFCO_10595.

INULIN-DEGRADATION
- H2O [cytosol] + ATP [cytosol] + (2,1-beta-D-fructan) [extracellular space] -> Phosphate [cytosol] + H+ [cytosol] + ADP [cytosol] + (2,1-beta-D-fructan) [cytosol]. TRANS-RXNAVI-26732.ce.brachyexp.NYSTOSE_NYSTOSE, encoded by KDHFCO_01930 or KDHFCO_03710 or KDHFCO_10485.

sulfoquinovose degradation I
- 6-deoxy-1-O-phosphonato-6-sulfonato-D-fructofuranose -> Glycerone-phosphate + 2-Hydroxy-3-oxopropane-1-sulfonate in the cytosol. sulfofructosephosphate aldolase (EC 4.1.2.57), encoded by KDHFCO_11230.

sulfoquinovose degradation VI
- 6-deoxy-1-O-phosphonato-6-sulfonato-D-fructofuranose -> Glycerone-phosphate + 2-Hydroxy-3-oxopropane-1-sulfonate in the cytosol. sulfofructosephosphate aldolase (EC 4.1.2.57), encoded by KDHFCO_11230.

heme b biosynthesis IV (Gram-positive bacteria)
- Fe2+ + Coproporphyrin III -> 2 H+ + Fe-coproporphyrin III in the cytosol. coproporphyrin ferrochelatase (EC 4.99.1.9), encoded by KDHFCO_04890.

(1,4)-beta-D-xylan degradation
- 9 H2O + Xylan-b-1-4-e0 -> 10 Xylose in the extracellular space. Extracellular xylooligosaccharide degradation (EC 3.2.1.37), encoded by KDHFCO_06905.